One subsystem of 2585117.3 (emmamglass/ProbioticsAndWomensHealth), a genome-scale metabolic model of Alistipes onderdonkii subsp. vulgaris: 17 reactions and 13 genes.
The model file names no subsystems; reactions are grouped by the subsystem or pathway that their identifiers have in BiGG, VMH, KEGG or MetaCyc, so a group may be only a fragment of its pathway.
Identifiers like aok:A3BBH6_26830 are KEGG genes, often of other species, which seem to stand in for this genome's matching genes.

1. 5-Formyltetrahydrofolate:L-glutamate N-formiminotransferase, EC 2.1.2.5
   5-Formyltetrahydrofolate + L-Glutamate → N-Formyl-L-glutamate + H+ + Tetrahydrofolate  (cytosol)
   Genes: aok:A3BBH6_26830

2. 10-Formyltetrahydrofolate:L-methionyl-tRNA N-formyltransferase, EC 2.1.2.9
   10-Formyltetrahydrofolate + L-Methionyl-tRNA ⇌ Tetrahydrofolate + N-Formylmethionyl-tRNA + H+  (cytosol)
   Genes: ean:Eab7_1776 or srb:P148_SR1C001G0826 or aok:A3BBH6_28820

3. N2-Formyl-N1-(5-phospho-D-ribosyl)glycinamide formyltransferase, EC 2.1.2.2
   N-Formyl-GAR + 2 H+ + Tetrahydrofolate ⇌ 5-10-Methenyltetrahydrofolate + GAR + H2O  (cytosol)
   Genes: aok:A3BBH6_03940 or aok:A3BBH6_27090

4. 5-Formiminotetrahydrofolate ammonia-lyase (cyclizing), EC 4.3.1.4
   5-Formiminotetrahydrofolate + 2 H+ ⇌ NH3 + 5-10-Methenyltetrahydrofolate  (cytosol)
   Genes: aok:A3BBH6_26830

5. Methenyltetrahydrofolate Cyclohydrolase, EC 3.5.4.9
   H+ + 10-Formyltetrahydrofolate ⇌ H2O + 5-10-Methenyltetrahydrofolate  (cytosol)
   Genes: aok:A3BBH6_03900

6. Methylenetetrahydrofolate Dehydrogenase (Nadp+), EC 1.5.1.5
   NADPH + 5-10-Methenyltetrahydrofolate ⇌ NADP + 5-10-Methylenetetrahydrofolate  (cytosol)
   Genes: aok:A3BBH6_03900

7. 5-Methyltetrahydrofolate:Nad+ Oxidoreductase, EC 1.5.1.20
   5-10-Methylenetetrahydrofolate + NADH + H+ ⇌ 5-Methyltetrahydrofolate + NAD  (cytosol)
   Genes: aok:A3BBH6_19960

8. 5,10-methylenetetrahydrofolate reductase (FADH)-(NADP), EC 1.5.1.20
   NADPH + H+ + 5-10-Methylenetetrahydrofolate ⇌ NADP + 5-Methyltetrahydrofolate  (cytosol)
   Genes: aok:A3BBH6_19960

9. Formate--Tetrahydrofolate Ligase, EC 6.3.4.3
   ATP + Formate + Tetrahydrofolate ⇌ ADP + Phosphate + 10-Formyltetrahydrofolate  (cytosol)
   Genes: asac:ATHSA_0965

10. 5,6,7,8-Tetrahydrofolate:Nadp+ Oxidoreductase, EC 1.5.1.3
   Folate + 2 NADPH + 2 H+ ⇌ 2 NADP + Tetrahydrofolate  (cytosol)
   Genes: aok:A3BBH6_05120

11. 5,6,7,8-tetrahydrofolate:NADP+ oxidoreductase, EC 1.5.1.3
   NADP + Tetrahydrofolate ⇌ NADPH + H+ + Dihydrofolate  (cytosol)
   Genes: aok:A3BBH6_05120

12. Dihydrofolate:NAD+ oxidoreductase, EC 1.5.1.3
   NAD + Dihydrofolate ⇌ NADH + H+ + Folate  (cytosol)
   Genes: aok:A3BBH6_05120

13. 5,6,7,8-Tetrahydrofolate:NAD+ oxidoreductase, EC 1.5.1.3
   2 NAD + Tetrahydrofolate ⇌ 2 NADH + 2 H+ + Folate  (cytosol)
   Genes: aok:A3BBH6_05120

14. Dihydrofolate:NADP+ oxidoreductase, EC 1.5.1.3
   NADP + Dihydrofolate ⇌ NADPH + H+ + Folate  (cytosol)
   Genes: aok:A3BBH6_05120

15. 5,6,7,8-Tetrahydrofolate:NAD+ oxidoreductase, EC 1.5.1.3
   NADH + H+ + Dihydrofolate ⇌ NAD + Tetrahydrofolate  (cytosol)
   Genes: aok:A3BBH6_05120

16. 5-Formyltetrahydrofolate Cyclo-Ligase, EC 6.3.3.2
   ATP + 5-Formyltetrahydrofolate → ADP + Phosphate + 5-10-Methenyltetrahydrofolate  (cytosol)
   Genes: lpil:LIP_0154 or aok:A3BBH6_04810

17. RXN-6321, EC 2.1.2.10
   H+ + 5-Formyltetrahydrofolate → H2O + 5-10-Methenyltetrahydrofolate  (cytosol)
   Genes: aok:A3BBH6_07340

Subsystem: One carbon pool by folate